Metabolic pathways - Dichomitus squalens (part 8 of 9)
KEGG pathway dsq01100
Organism: Dichomitus squalens (Eukaryotes > Fungi > Basidiomycetes > Agaricomycetes)
Derived from the reference map by orthology, which does not show that the pathway is active here.

Further reactions
- Sphinganine <=> Dihydroceramide. Dihydroceramide + H2O <=> Fatty acid + Sphinganine (R06518, EC 3.5.1.23). Catalysed by dihydroceramidase: DICSQDRAFT_131517; neutral ceramidase: DICSQDRAFT_69851.
- Dihydroceramide <=> Phytoceramide. Dihydroceramide + 2 Ferrocytochrome b5 + Oxygen + 2 H+ <=> Phytoceramide + 2 Ferricytochrome b5 + H2O (R06526, EC 1.14.18.5). Catalysed by sphinganine C4-monooxygenase: DICSQDRAFT_53575.
- Sphinganine <=> Sphinganine 1-phosphate. Sphinganine 1-phosphate + H2O <=> Sphinganine + Orthophosphate (R06520, EC 3.1.3.4, 3.1.3.-). Catalysed by dihydrosphingosine 1-phosphate phosphatase: DICSQDRAFT_71301.
- Sphinganine <=> Phytosphingosine. Sphinganine + 2 Ferrocytochrome b5 + Oxygen + 2 H+ <=> Phytosphingosine + 2 Ferricytochrome b5 + H2O (R06525, EC 1.14.18.5). Catalysed by sphinganine C4-monooxygenase: DICSQDRAFT_53575.
- Phytosphingosine <=> Phytoceramide. C26-CoA + Phytosphingosine <=> CoA + Phytoceramide (R06527, EC 2.3.1.297). Catalysed by very-long-chain ceramide synthase: DICSQDRAFT_56433.
- Phytosphingosine <=> Phytoceramide. Phytoceramide + H2O <=> Fatty acid + Phytosphingosine (R06528, EC 3.5.1.23). Catalysed by neutral ceramidase: DICSQDRAFT_69851.
- N-Acylsphingosine <=> Sphingomyelin. Sphingomyelin + H2O <=> N-Acylsphingosine + Choline phosphate (R02541, EC 3.1.4.12). Catalysed by sphingomyelin phosphodiesterase: DICSQDRAFT_47223; sphingomyelin phosphodiesterase 2: DICSQDRAFT_96351.
- S-(Hydroxymethyl)glutathione <=> S-Formylglutathione. S-(Hydroxymethyl)glutathione + NAD+ <=> S-Formylglutathione + NADH + H+ (R06983, EC 1.1.1.284). Catalysed by S-(hydroxymethyl)glutathione dehydrogenase / alcohol dehydrogenase: DICSQDRAFT_135122.
- S-Formylglutathione <=> Formate. S-Formylglutathione + H2O <=> Formate + Glutathione (R00527, EC 3.1.2.12). Catalysed by S-formylglutathione hydrolase: DICSQDRAFT_142470.
- Molybdoenzyme molybdenum cofactor <=> Thio-molybdenum cofactor. Molybdoenzyme molybdenum cofactor + L-Cysteine + Reduced acceptor + H+ <=> Thio-molybdenum cofactor + L-Alanine + H2O + Acceptor (R11583, EC 2.8.1.9). Catalysed by molybdenum cofactor sulfurtransferase: DICSQDRAFT_107133.
- Dopamine <=> 3,4-Dihydroxyphenylacetaldehyde. Dopamine + H2O + Oxygen <=> 3,4-Dihydroxyphenylacetaldehyde + Ammonia + Hydrogen peroxide (R04300, EC 1.4.3.21). Catalysed by primary-amine oxidase: DICSQDRAFT_85414, DICSQDRAFT_93162.
- 5-Oxoproline <=> L-Glutamate. ATP + 5-Oxoproline + 2 H2O <=> ADP + Orthophosphate + L-Glutamate (R00251, EC 3.5.2.9). Catalysed by 5-oxoprolinase (ATP-hydrolysing): DICSQDRAFT_106929.
- Propanoate <=> Propanoyl-CoA. ATP + Propanoate + CoA <=> AMP + Diphosphate + Propanoyl-CoA (R00925, EC 6.2.1.1). Catalysed by acetyl-CoA synthetase: DICSQDRAFT_138153.
- Propanoate <=> Propanoyl phosphate. ATP + Propanoate <=> ADP + Propanoyl phosphate (R01353, EC 2.7.2.1). Catalysed by acetate kinase: DICSQDRAFT_51890.
- D-Tagatose 6-phosphate <=> D-Tagatose 1,6-bisphosphate. D-Tagatose 6-phosphate + ATP <=> D-Tagatose 1,6-bisphosphate + ADP (R03236, EC 2.7.1.11). Catalysed by 6-phosphofructokinase 1: DICSQDRAFT_80759.
- D-Tagatose 6-phosphate <=> D-Tagatose 1,6-bisphosphate. CTP + D-Tagatose 6-phosphate <=> CDP + D-Tagatose 1,6-bisphosphate (R03237, EC 2.7.1.11). Catalysed by 6-phosphofructokinase 1: DICSQDRAFT_80759.
- D-Tagatose 6-phosphate <=> D-Tagatose 1,6-bisphosphate. UTP + D-Tagatose 6-phosphate <=> UDP + D-Tagatose 1,6-bisphosphate (R03238, EC 2.7.1.11). Catalysed by 6-phosphofructokinase 1: DICSQDRAFT_80759.
- D-Tagatose 6-phosphate <=> D-Tagatose 1,6-bisphosphate. ITP + D-Tagatose 6-phosphate <=> IDP + D-Tagatose 1,6-bisphosphate (R03239, EC 2.7.1.11). Catalysed by 6-phosphofructokinase 1: DICSQDRAFT_80759.
- myo-Inositol 4-phosphate <=> myo-Inositol. myo-Inositol 4-phosphate + H2O <=> myo-Inositol + Orthophosphate (R01186, EC 3.1.3.25). Catalysed by myo-inositol-1(or 4)-monophosphatase: DICSQDRAFT_131814.
- D-myo-Inositol 1,4,5-trisphosphate <=> 1D-myo-Inositol 1,4,5,6-tetrakisphosphate. ATP + D-myo-Inositol 1,4,5-trisphosphate <=> ADP + 1D-myo-Inositol 1,4,5,6-tetrakisphosphate (R05800, EC 2.7.1.151). Catalysed by inositol-polyphosphate multikinase: DICSQDRAFT_93805.
- 1D-myo-Inositol 1,4,5,6-tetrakisphosphate <=> 1D-myo-Inositol 1,3,4,5,6-pentakisphosphate. ATP + 1D-myo-Inositol 1,4,5,6-tetrakisphosphate <=> ADP + 1D-myo-Inositol 1,3,4,5,6-pentakisphosphate (R05801, EC 2.7.1.151). Catalysed by inositol-polyphosphate multikinase: DICSQDRAFT_93805.
- Glycerone <=> Glycerol. Glycerol + NADP+ <=> Glycerone + NADPH + H+ (R01039, EC 1.1.1.156). Catalysed by glycerol 2-dehydrogenase (NADP+): DICSQDRAFT_108874, DICSQDRAFT_139450, DICSQDRAFT_52118, DICSQDRAFT_94577.
- 4-Aminobutyraldehyde <=> 4-Aminobutanoate. 4-Aminobutyraldehyde + NADP+ + H2O <=> 4-Aminobutanoate + NADPH + H+ (R01986, EC 1.2.1.3). Catalysed by aldehyde dehydrogenase (NAD+): DICSQDRAFT_103505, DICSQDRAFT_138758, DICSQDRAFT_158024; aldehyde dehydrogenase family 7 member A1: DICSQDRAFT_71439, DICSQDRAFT_71492.
- 4-Aminobutyraldehyde <=> 4-Aminobutanoate. 4-Aminobutyraldehyde + NAD+ + H2O <=> 4-Aminobutanoate + NADH + H+ (R02549, EC 1.2.1.3). Catalysed by aldehyde dehydrogenase (NAD+): DICSQDRAFT_103505, DICSQDRAFT_138758, DICSQDRAFT_158024; aldehyde dehydrogenase family 7 member A1: DICSQDRAFT_71439, DICSQDRAFT_71492.
- N-Methylputrescine <=> 1-Methylpyrrolinium. N-Methylputrescine + Oxygen + H+ <=> 1-Methylpyrrolinium + Hydrogen peroxide + Ammonia (R04027, EC 1.4.3.21). Catalysed by primary-amine oxidase: DICSQDRAFT_85414, DICSQDRAFT_93162.
- Spermidine <=> 1,3-Diaminopropane + 4-Aminobutyraldehyde. Spermidine + Oxygen + H2O <=> 1,3-Diaminopropane + 4-Aminobutyraldehyde + Hydrogen peroxide (R01914, EC 1.5.3.14). Catalysed by polyamine oxidase: DICSQDRAFT_88157.
- 5-Hydroxy-L-tryptophan <=> 5-Hydroxyindolepyruvate. 5-Hydroxy-L-tryptophan + 2-Oxoglutarate <=> 5-Hydroxyindolepyruvate + L-Glutamate (R02700, EC 2.6.1.27). Catalysed by tryptophan aminotransferase: DICSQDRAFT_133615, DICSQDRAFT_178445.
- 5-Hydroxy-L-tryptophan <=> 5-Hydroxy-N-formylkynurenine. 5-Hydroxy-L-tryptophan + Oxygen <=> 5-Hydroxy-N-formylkynurenine (R02702, EC 1.13.11.52). Catalysed by indoleamine 2,3-dioxygenase: DICSQDRAFT_49513, DICSQDRAFT_66685.
- 3,4-Dihydroxymandelaldehyde <=> 3,4-Dihydroxyphenylethyleneglycol. 3,4-Dihydroxyphenylethyleneglycol + NAD+ <=> 3,4-Dihydroxymandelaldehyde + NADH + H+ (R04880, EC 1.1.1.1). Catalysed by S-(hydroxymethyl)glutathione dehydrogenase / alcohol dehydrogenase: DICSQDRAFT_135122; alcohol dehydrogenase, propanol-preferring: DICSQDRAFT_129544, DICSQDRAFT_159684, DICSQDRAFT_80058.
- Creatinine <=> N-Methylhydantoin. Creatinine + H2O <=> N-Methylhydantoin + Ammonia (R02922, EC 3.5.4.21). Catalysed by cytosine/creatinine deaminase: DICSQDRAFT_66812.
- L-Glutamate 5-semialdehyde <=> L-Glutamate. L-Glutamate 5-semialdehyde + NAD+ + H2O <=> L-Glutamate + NADH + H+ (R00245, EC 1.2.1.88). Catalysed by 1-pyrroline-5-carboxylate dehydrogenase: DICSQDRAFT_135846.
- 3'-Phosphoadenylyl sulfate <=> Adenylyl sulfate. 3'-Phosphoadenylyl sulfate + H2O <=> Adenylyl sulfate + Orthophosphate (R00508, EC 3.1.3.7). Catalysed by 3'(2'), 5'-bisphosphate nucleotidase: DICSQDRAFT_108800, DICSQDRAFT_113614.
- Arabinan <=> L-Arabinose. Arabinan + H2O <=> Arabinan + L-Arabinose (R01762, EC 3.2.1.55). Catalysed by alpha-L-arabinofuranosidase: DICSQDRAFT_145226, DICSQDRAFT_162415.
- Raffinose <=> Sucrose. Raffinose + H2O <=> D-Galactose + Sucrose (R01103, EC 3.2.1.22). Catalysed by alpha-galactosidase: DICSQDRAFT_147615, DICSQDRAFT_148282, DICSQDRAFT_149582, DICSQDRAFT_156203, DICSQDRAFT_75292, DICSQDRAFT_79806.
- Raffinose <=> Melibiose. Raffinose + H2O <=> Melibiose + D-Fructose (R02410, EC 3.2.1.26). Catalysed by beta-fructofuranosidase: DICSQDRAFT_107360, DICSQDRAFT_171036.
- Melibiose <=> D-Glucose. Melibiose + H2O <=> D-Galactose + D-Glucose (R01101, EC 3.2.1.22). Catalysed by alpha-galactosidase: DICSQDRAFT_147615, DICSQDRAFT_148282, DICSQDRAFT_149582, DICSQDRAFT_156203, DICSQDRAFT_75292, DICSQDRAFT_79806.
- Stachyose <=> D-Gal alpha 1->6D-Gal alpha 1->6D-Glucose. Stachyose + H2O <=> D-Gal alpha 1->6D-Gal alpha 1->6D-Glucose + D-Fructose (R03635, EC 3.2.1.26). Catalysed by beta-fructofuranosidase: DICSQDRAFT_107360, DICSQDRAFT_171036.
- D-Gal alpha 1->6D-Gal alpha 1->6D-Glucose <=> D-Galactose. D-Gal alpha 1->6D-Gal alpha 1->6D-Glucose + H2O <=> D-Galactose + Melibiose (R05549, EC 3.2.1.22). Catalysed by alpha-galactosidase: DICSQDRAFT_147615, DICSQDRAFT_148282, DICSQDRAFT_149582, DICSQDRAFT_156203, DICSQDRAFT_75292, DICSQDRAFT_79806.
- Raffinose <=> Stachyose. Stachyose + H2O <=> Raffinose + D-Galactose (R03634, EC 3.2.1.22). Catalysed by alpha-galactosidase: DICSQDRAFT_147615, DICSQDRAFT_148282, DICSQDRAFT_149582, DICSQDRAFT_156203, DICSQDRAFT_75292, DICSQDRAFT_79806.
- 1-Alkyl-2-acylglycerol <=> 1-Alkyl-2-acylglycerophosphoethanolamine. CDP-ethanolamine + 1-Alkyl-2-acylglycerol <=> CMP + 1-Alkyl-2-acylglycerophosphoethanolamine (R06364, EC 2.7.8.1). Catalysed by ethanolaminephosphotransferase: DICSQDRAFT_131616.
- sn-Glycerol 3-phosphate <=> Glycerol. sn-Glycerol 3-phosphate + H2O <=> Glycerol + Orthophosphate (R00841, EC 3.1.3.21). Catalysed by glycerol-1-phosphatase: DICSQDRAFT_56840.
- sn-Glycerol 3-phosphate <=> Glycerol. ATP + Glycerol <=> ADP + sn-Glycerol 3-phosphate (R00847, EC 2.7.1.30). Catalysed by glycerol kinase: DICSQDRAFT_133710.
- sn-Glycerol 3-phosphate <=> Glycerone phosphate. sn-Glycerol 3-phosphate + FAD <=> Glycerone phosphate + FADH2 (R00848, EC 1.1.5.3). Catalysed by glycerol-3-phosphate dehydrogenase: DICSQDRAFT_168177.
- 1-Acyl-sn-glycerol 3-phosphate <=> Acylglycerone phosphate. 1-Acyl-sn-glycerol 3-phosphate + NADP+ <=> Acylglycerone phosphate + NADPH + H+ (R02756, EC 1.1.1.101). Catalysed by 1-acylglycerone phosphate reductase: DICSQDRAFT_158029.
- O-Alkylglycerone phosphate <=> 1-Alkyl-sn-glycero-3-phosphate. 1-Alkyl-sn-glycero-3-phosphate + NADP+ <=> O-Alkylglycerone phosphate + NADPH + H+ (R04360, EC 1.1.1.101). Catalysed by 1-acylglycerone phosphate reductase: DICSQDRAFT_158029.
- 2-Acetyl-1-alkyl-sn-glycero-3-phosphocholine <=> 1-Organyl-2-lyso-sn-glycero-3-phosphocholine. Acetyl-CoA + 1-Organyl-2-lyso-sn-glycero-3-phosphocholine <=> CoA + 2-Acetyl-1-alkyl-sn-glycero-3-phosphocholine (R03437, EC 2.3.1.67). Catalysed by lysophospholipid acyltransferase: DICSQDRAFT_154114.
- 1-Organyl-2-lyso-sn-glycero-3-phosphocholine <=> 1-Radyl-2-acyl-sn-glycero-3-phosphocholine. 1-Radyl-2-acyl-sn-glycero-3-phosphocholine + H2O <=> 1-Organyl-2-lyso-sn-glycero-3-phosphocholine + Carboxylate (R07387, EC 3.1.1.4). Catalysed by cytosolic phospholipase A2: DICSQDRAFT_180598.
- 2-Acetyl-1-alkyl-sn-glycero-3-phosphocholine <=> 1-Organyl-2-lyso-sn-glycero-3-phosphocholine. 2-Acetyl-1-alkyl-sn-glycero-3-phosphocholine + H2O <=> 1-Organyl-2-lyso-sn-glycero-3-phosphocholine + Acetate (R04452, EC 3.1.1.47). Catalysed by platelet-activating factor acetylhydrolase IB subunit alpha: DICSQDRAFT_165867, DICSQDRAFT_68482.
- 1,2-Diacyl-sn-glycerol <=> Triacylglycerol. Phospholipid + 1,2-Diacyl-sn-glycerol <=> Lysophospholipid + Triacylglycerol (R05333, EC 2.3.1.158). Catalysed by phospholipid:diacylglycerol acyltransferase: DICSQDRAFT_132754.
- 1,2-Diacyl-sn-glycerol <=> Phosphatidate. CTP + 1,2-Diacyl-sn-glycerol <=> CDP + Phosphatidate (R09944, EC 2.7.1.174). Catalysed by diacylglycerol kinase (CTP): DICSQDRAFT_89106.
- N-Acetyl-D-glucosamine 6-phosphate <=> D-Glucosamine 6-phosphate. N-Acetyl-D-glucosamine 6-phosphate + H2O <=> D-Glucosamine 6-phosphate + Acetate (R02059, EC 3.5.1.25). Catalysed by N-acetylglucosamine-6-phosphate deacetylase: DICSQDRAFT_69832.
- cis-4-Hydroxy-D-proline <=> 1-Pyrroline-4-hydroxy-2-carboxylate. cis-4-Hydroxy-D-proline + Oxygen <=> 1-Pyrroline-4-hydroxy-2-carboxylate + Hydrogen peroxide (R04221, EC 1.4.3.3). Catalysed by D-amino-acid oxidase: DICSQDRAFT_157633, DICSQDRAFT_167952, DICSQDRAFT_48303.
- 3-(Methylthio)propanoate <=> 1,2-Dihydroxy-5-(methylthio)pent-1-en-3-one. 1,2-Dihydroxy-5-(methylthio)pent-1-en-3-one + Oxygen <=> 3-(Methylthio)propanoate + Formate + CO (R07363, EC 1.13.11.53). Catalysed by 1,2-dihydroxy-3-keto-5-methylthiopentene dioxygenase: DICSQDRAFT_147955.
- Ethylene oxide <=> Ethylene glycol. Ethylene oxide + H2O <=> Ethylene glycol (R05842, EC 3.3.2.10). Catalysed by soluble epoxide hydrolase / lipid-phosphate phosphatase: DICSQDRAFT_101446, DICSQDRAFT_104823, DICSQDRAFT_61223.
- Methanol <=> Formaldehyde. Methanol + Oxygen <=> Formaldehyde + Hydrogen peroxide (R00608, EC 1.1.3.13). Catalysed by alcohol oxidase: DICSQDRAFT_149587, DICSQDRAFT_157363, DICSQDRAFT_173648, DICSQDRAFT_181599.
- Phytic acid <=> 1-Diphosinositol pentakisphosphate. ATP + Phytic acid <=> ADP + 1-Diphosinositol pentakisphosphate (R05799, EC 2.7.4.24). Catalysed by inositol-hexakisphosphate/diphosphoinositol-pentakisphosphate 1-kinase: DICSQDRAFT_86464.
- 1-Diphosinositol pentakisphosphate <=> 1D-myo-Inositol 1,5-bis(diphosphate) 2,3,4,6-tetrakisphosphate. ATP + 1-Diphosinositol pentakisphosphate <=> ADP + 1D-myo-Inositol 1,5-bis(diphosphate) 2,3,4,6-tetrakisphosphate (R10548, EC 2.7.4.21). Catalysed by inositol-hexakisphosphate 5-kinase: DICSQDRAFT_83614.
- Phytic acid <=> 5-PP-InsP5. ATP + Phytic acid <=> ADP + 5-PP-InsP5 (R09087, EC 2.7.4.21). Catalysed by inositol-hexakisphosphate 5-kinase: DICSQDRAFT_83614.
- 5-PP-InsP5 <=> 1D-myo-Inositol 1,5-bis(diphosphate) 2,3,4,6-tetrakisphosphate. ATP + 5-PP-InsP5 <=> ADP + 1D-myo-Inositol 1,5-bis(diphosphate) 2,3,4,6-tetrakisphosphate (R08964, EC 2.7.4.24). Catalysed by inositol-hexakisphosphate/diphosphoinositol-pentakisphosphate 1-kinase: DICSQDRAFT_86464.
- Lactosylceramide <=> Globotriaosylceramide. H2O + Globotriaosylceramide <=> D-Galactose + Lactosylceramide (R05961, EC 3.2.1.22). Catalysed by alpha-galactosidase: DICSQDRAFT_147615, DICSQDRAFT_148282, DICSQDRAFT_149582, DICSQDRAFT_156203, DICSQDRAFT_75292, DICSQDRAFT_79806.
- Globotriaosylceramide <=> Globoside. H2O + Globoside <=> N-Acetyl-D-galactosamine + Globotriaosylceramide (R05963, EC 3.2.1.52). Catalysed by hexosaminidase: DICSQDRAFT_148174, DICSQDRAFT_161732, DICSQDRAFT_170494, DICSQDRAFT_46138.
- GM3 <=> GM2. GM2 + H2O <=> GM3 + N-Acetyl-D-galactosamine (R06004, EC 3.2.1.52). Catalysed by hexosaminidase: DICSQDRAFT_148174, DICSQDRAFT_161732, DICSQDRAFT_170494, DICSQDRAFT_46138.
- Pectate <=> D-Galacturonate. Pectate + H2O <=> D-Galacturonate + Pectate (R01982, EC 3.2.1.15, 3.2.1.67). Catalysed by polygalacturonase: DICSQDRAFT_154984, DICSQDRAFT_201374; galacturan 1,4-alpha-galacturonidase: DICSQDRAFT_105455, DICSQDRAFT_150803, DICSQDRAFT_201361, DICSQDRAFT_62163.
- Phosphatidylethanolamine <=> Phosphatidate. Phosphatidylethanolamine + H2O <=> Ethanolamine + Phosphatidate (R02051, EC 3.1.4.4). Catalysed by phospholipase D1/2: DICSQDRAFT_161260, DICSQDRAFT_92697.
- Phosphatidylethanolamine <=> Phosphatidylserine. Phosphatidylethanolamine + L-Serine <=> Phosphatidylserine + Ethanolamine (R07376, EC 2.7.8.29). Catalysed by phosphatidylserine synthase 2: DICSQDRAFT_160494.
- CDP-diacylglycerol <=> Phosphatidylglycerophosphate. CDP-diacylglycerol + sn-Glycerol 3-phosphate <=> CMP + Phosphatidylglycerophosphate (R01801, EC 2.7.8.5). Catalysed by CDP-diacylglycerol---glycerol-3-phosphate 3-phosphatidyltransferase: DICSQDRAFT_98104.
- Phosphatidylglycerophosphate <=> Phosphatidylglycerol. Phosphatidylglycerophosphate + H2O <=> Phosphatidylglycerol + Orthophosphate (R02029, EC 3.1.3.27). Catalysed by phosphatidylglycerophosphatase: DICSQDRAFT_92466.
- CDP-diacylglycerol + Phosphatidylglycerol <=> Cardiolipin. Phosphatidylglycerol + CDP-diacylglycerol <=> Cardiolipin + CMP (R02030, EC 2.7.8.41). Catalysed by cardiolipin synthase (CMP-forming): DICSQDRAFT_53801.
- D-Glucose 6-phosphate <=> D-Glucose. ATP + D-Glucose <=> ADP + D-Glucose 6-phosphate (R00299, EC 2.7.1.1). Catalysed by hexokinase: DICSQDRAFT_103564, DICSQDRAFT_110398.
- D-Glucose 6-phosphate <=> D-Fructose 6-phosphate (R00771, EC 5.3.1.9). Catalysed by glucose-6-phosphate isomerase: DICSQDRAFT_183613.
- D-Glucose 6-phosphate <=> 1D-myo-Inositol 3-phosphate (R07324, EC 5.5.1.4). Catalysed by myo-inositol-1-phosphate synthase: DICSQDRAFT_87485.
- D-Ornithine <=> 5-Amino-2-oxopentanoic acid. D-Ornithine + H2O + Oxygen <=> 5-Amino-2-oxopentanoic acid + Ammonia + Hydrogen peroxide (R02457, EC 1.4.3.3). Catalysed by D-amino-acid oxidase: DICSQDRAFT_157633, DICSQDRAFT_167952, DICSQDRAFT_48303.
- D-Ornithine <=> D-Arginine. D-Arginine + H2O <=> D-Ornithine + Urea (R02458, EC 3.5.3.10). Catalysed by guanidinobutyrase / D-arginase: DICSQDRAFT_105602, DICSQDRAFT_164651, DICSQDRAFT_71040, DICSQDRAFT_84503.
- Lactosylceramide sulfate <=> Gangliotriaosylceramide-II3 sulfate. Gangliotriaosylceramide-II3 sulfate + H2O <=> Lactosylceramide sulfate + N-Acetyl-D-galactosamine (R12963, EC 3.2.1.52). Catalysed by hexosaminidase: DICSQDRAFT_148174, DICSQDRAFT_161732, DICSQDRAFT_170494, DICSQDRAFT_46138.
- Glutathione <=> Cys-Gly. Glutathione + H2O <=> Cys-Gly + L-Glutamate (R00494, EC 3.4.19.13). Catalysed by gamma-glutamyltranspeptidase / glutathione hydrolase: DICSQDRAFT_164807; gamma-glutamyltranspeptidase / glutathione hydrolase / leukotriene-C4 hydrolase: DICSQDRAFT_51184.
- Cys-Gly <=> Glycine + L-Cysteine. Cys-Gly + H2O <=> L-Cysteine + Glycine (R00899, EC 3.4.11.1, 3.4.13.-). Catalysed by cytosol aminopeptidase: DICSQDRAFT_93957; Cys-Gly metallodipeptidase DUG1: DICSQDRAFT_184074.
- Glutathione <=> (5-L-Glutamyl)-L-amino acid. Glutathione + L-Amino acid <=> Cys-Gly + (5-L-Glutamyl)-L-amino acid (R01262, EC 2.3.2.2). Catalysed by gamma-glutamyltranspeptidase / glutathione hydrolase: DICSQDRAFT_164807; gamma-glutamyltranspeptidase / glutathione hydrolase / leukotriene-C4 hydrolase: DICSQDRAFT_51184.
- Glutathione <=> R-S-Glutathione. RX + Glutathione <=> Halide + R-S-Glutathione (R03522, EC 2.5.1.18). Catalysed by glutathione S-transferase: DICSQDRAFT_100284, DICSQDRAFT_105731, DICSQDRAFT_107335, DICSQDRAFT_110722, DICSQDRAFT_111591, DICSQDRAFT_112982, DICSQDRAFT_129051, DICSQDRAFT_134414, DICSQDRAFT_135184, DICSQDRAFT_137430, DICSQDRAFT_148760, DICSQDRAFT_161976, DICSQDRAFT_167503, DICSQDRAFT_169668, DICSQDRAFT_169691, DICSQDRAFT_170658, DICSQDRAFT_171068, DICSQDRAFT_172112, DICSQDRAFT_174286, DICSQDRAFT_174906, DICSQDRAFT_183150, DICSQDRAFT_51898, DICSQDRAFT_62518, DICSQDRAFT_65248, DICSQDRAFT_69238, DICSQDRAFT_70508, DICSQDRAFT_71278, DICSQDRAFT_76710, DICSQDRAFT_91147.
- R-S-Glutathione <=> R-S-Cysteinylglycine. R-S-Glutathione + H2O <=> R-S-Cysteinylglycine + L-Glutamate (R03916, EC 2.3.2.2). Catalysed by gamma-glutamyltranspeptidase / glutathione hydrolase: DICSQDRAFT_164807; gamma-glutamyltranspeptidase / glutathione hydrolase / leukotriene-C4 hydrolase: DICSQDRAFT_51184.
- R-S-Cysteinylglycine <=> S-Substituted L-cysteine. R-S-Cysteinylglycine + H2O <=> S-Substituted L-cysteine + Glycine (R04951, EC 3.4.11.1, 3.4.13.-). Catalysed by cytosol aminopeptidase: DICSQDRAFT_93957; Cys-Gly metallodipeptidase DUG1: DICSQDRAFT_184074.
- Glutathione disulfide <=> Glutathione. 2 Glutathione + NADP+ <=> Glutathione disulfide + NADPH + H+ (R00115, EC 1.8.1.7). Catalysed by glutathione reductase (NADPH): DICSQDRAFT_135649.
- Glutathione <=> 5-Oxoproline + Cys-Gly. Glutathione <=> Cys-Gly + 5-Oxoproline (R11861, EC 4.3.2.7). Catalysed by glutathione-specific gamma-glutamylcyclotransferase: DICSQDRAFT_83490.
- Glutathione disulfide <=> Glutathione. 2 Glutathione + ROOH <=> Glutathione disulfide + H2O + ROH (R12578, EC 1.11.1.27). Catalysed by glutaredoxin/glutathione-dependent peroxiredoxin: DICSQDRAFT_56656.
- Dolichyl diphosphate <=> Dolichyl phosphate. Dolichyl diphosphate + H2O <=> Dolichyl phosphate + Orthophosphate (R01004, EC 3.6.1.43). Catalysed by dolichyldiphosphatase: DICSQDRAFT_69911.
- Nitroalkane <=> Nitrite. Ethylnitronate + Oxygen + Reduced FMN <=> Acetaldehyde + Nitrite + FMN + H2O (R00025, EC 1.13.12.16). Catalysed by nitronate monooxygenase: DICSQDRAFT_81268.
- Peptide <=> L-Proline. Peptide + H2O <=> L-Proline + Peptide (R00135, EC 3.4.11.5). Catalysed by proline iminopeptidase: DICSQDRAFT_133355; cytosol aminopeptidase: DICSQDRAFT_93957.
- Pyridoxal <=> Pyridoxal phosphate. Pyridoxal phosphate + H2O <=> Pyridoxal + Orthophosphate (R00173, EC 3.1.3.74). Catalysed by pyridoxal phosphate phosphatase PHOSPHO2: DICSQDRAFT_99089.
- P1,P3-Bis(5'-adenosyl) triphosphate <=> ADP. P1,P3-Bis(5'-adenosyl) triphosphate + H2O <=> ADP + AMP (R00187, EC 3.6.1.29). Catalysed by bis(5'-adenosyl)-triphosphatase: DICSQDRAFT_95000.
- 4-Hydroxy-2-oxoglutarate <=> Glyoxylate. 4-Hydroxy-2-oxoglutarate <=> Pyruvate + Glyoxylate (R00470, EC 4.1.3.16). Catalysed by 4-hydroxy-2-oxoglutarate aldolase: DICSQDRAFT_129292, DICSQDRAFT_152921.
- L-Asparagine <=> L-Aspartate. L-Asparagine + H2O <=> L-Aspartate + Ammonia (R00485, EC 3.5.1.1). Catalysed by L-asparaginase / beta-aspartyl-peptidase: DICSQDRAFT_155788.
- Formamide <=> Ammonia. Formamide + H2O <=> Formate + Ammonia (R00524, EC 3.5.1.49). Catalysed by formamidase: DICSQDRAFT_148659.
- L-Asparagine <=> L-Aspartate. ATP + L-Aspartate + L-Glutamine + H2O <=> AMP + Diphosphate + L-Asparagine + L-Glutamate (R00578, EC 6.3.5.4). Catalysed by asparagine synthase (glutamine-hydrolysing): DICSQDRAFT_77955.
- ITP <=> IDP. ITP + H2O <=> IDP + Orthophosphate (R00719, EC 3.6.1.5). Catalysed by Golgi apyrase: DICSQDRAFT_78440.
- IDP <=> IMP. IDP + H2O <=> IMP + Orthophosphate (R00961, EC 3.6.1.5). Catalysed by Golgi apyrase: DICSQDRAFT_78440.
- ITP <=> IMP. ITP + H2O <=> IMP + Diphosphate (R00720, EC 3.6.1.66). Catalysed by XTP/dITP diphosphohydrolase: DICSQDRAFT_58419, DICSQDRAFT_73136.
- ITP <=> IDP. ATP + IDP <=> ADP + ITP (R00722, EC 2.7.4.6). Catalysed by nucleoside-diphosphate kinase: DICSQDRAFT_131849.
- Ethanol <=> Acetaldehyde. Ethanol + NADP+ <=> Acetaldehyde + NADPH + H+ (R00746, EC 1.1.1.2). Catalysed by alcohol dehydrogenase (NADP+): DICSQDRAFT_91809.
- Ethanol <=> Acetaldehyde. Ethanol + NAD+ <=> Acetaldehyde + NADH + H+ (R00754, EC 1.1.1.1). Catalysed by S-(hydroxymethyl)glutathione dehydrogenase / alcohol dehydrogenase: DICSQDRAFT_135122; alcohol dehydrogenase, propanol-preferring: DICSQDRAFT_129544, DICSQDRAFT_159684, DICSQDRAFT_80058.
- 2-(alpha-Hydroxyethyl)thiamine diphosphate <=> Acetaldehyde. Acetaldehyde + Thiamin diphosphate <=> 2-(alpha-Hydroxyethyl)thiamine diphosphate (R00755, EC 4.1.1.1). Catalysed by pyruvate decarboxylase: DICSQDRAFT_168098.
- D-Sorbitol <=> D-Fructose. D-Sorbitol + NAD+ <=> D-Fructose + NADH + H+ (R00875, EC 1.1.1.14). Catalysed by L-iditol 2-dehydrogenase: DICSQDRAFT_108881.
- Dolichyl phosphate D-mannose <=> GDP-mannose + Dolichyl phosphate. GDP-mannose + Dolichyl phosphate <=> GDP + Dolichyl phosphate D-mannose (R01009, EC 2.4.1.83). Catalysed by dolichol-phosphate mannosyltransferase: DICSQDRAFT_101599; dolichol phosphate-mannose biosynthesis regulatory protein: DICSQDRAFT_49034.
- ADP-ribose <=> D-Ribose 5-phosphate. ADP-ribose + H2O <=> AMP + D-Ribose 5-phosphate (R01054, EC 3.6.1.13, 3.6.1.-). Catalysed by ADP-ribose diphosphatase: DICSQDRAFT_103882.
- 2-Oxosuccinamate <=> Oxaloacetate. 2-Oxosuccinamate + H2O <=> Oxaloacetate + Ammonia (R00348, EC 3.5.1.3). Catalysed by omega-amidase: DICSQDRAFT_135491.
- Acyl-[acyl-carrier protein] <=> trans-2,3-Dehydroacyl-[acyl-carrier protein]. Acyl-[acyl-carrier protein] + NADP+ <=> trans-2,3-Dehydroacyl-[acyl-carrier protein] + NADPH + H+ (R01404, EC 1.3.1.-). Catalysed by mitochondrial enoyl-[acyl-carrier protein] reductase / trans-2-enoyl-CoA reductase: DICSQDRAFT_53580.
- 5-Methylcytosine <=> Thymine. 5-Methylcytosine + H2O <=> Thymine + Ammonia (R01411, EC 3.5.4.1). Catalysed by cytosine/creatinine deaminase: DICSQDRAFT_66812.
- 1,4-beta-D-Xylan <=> D-Xylose. D-Xylose + 1,4-beta-D-Xylan <=> 1,4-beta-D-Xylan + H2O (R01433, EC 3.2.1.37). Catalysed by xylan 1,4-beta-xylosidase: DICSQDRAFT_158716.
- D-Arabinono-1,4-lactone <=> D-Arabinose. D-Arabinose + NAD+ <=> D-Arabinono-1,4-lactone + NADH + H+ (R01574, EC 1.1.1.116). Catalysed by D-arabinose 1-dehydrogenase: DICSQDRAFT_160801.
- D-Xylose <=> Xylitol. Xylitol + NADP+ <=> D-Xylose + NADPH + H+ (R01431, EC 1.1.1.307, 1.1.1.431). Catalysed by D-xylose reductase: DICSQDRAFT_152560, DICSQDRAFT_95722.
- D-Xylose <=> Xylitol. Xylitol + NAD+ <=> D-Xylose + NADH + H+ (R09477, EC 1.1.1.307, 1.1.1.430). Catalysed by D-xylose reductase: DICSQDRAFT_152560, DICSQDRAFT_95722.
- Deoxycytidine <=> dCMP. dCMP + H2O <=> Deoxycytidine + Orthophosphate (R01664, EC 3.1.3.5, 3.1.3.89). Catalysed by 5'-nucleotidase: DICSQDRAFT_146132; 5'/3'-nucleotidase: DICSQDRAFT_172226, DICSQDRAFT_172239, DICSQDRAFT_179832, DICSQDRAFT_65460; 5'-deoxynucleotidase: DICSQDRAFT_153354.
- Pyridoxal <=> Pyridoxine. Pyridoxine + NADP+ <=> Pyridoxal + NADPH + H+ (R01708, EC 1.1.1.65). Catalysed by pyridoxine 4-dehydrogenase: DICSQDRAFT_172552, DICSQDRAFT_48558.
- Pyridoxal <=> Pyridoxamine. Pyridoxamine + H2O + Oxygen <=> Pyridoxal + Ammonia + Hydrogen peroxide (R01710, EC 1.4.3.5). Catalysed by pyridoxamine 5'-phosphate oxidase: DICSQDRAFT_158842.
- Pyridoxal <=> Pyridoxine. Pyridoxine + Oxygen <=> Pyridoxal + Hydrogen peroxide (R01711, EC 1.4.3.5). Catalysed by pyridoxamine 5'-phosphate oxidase: DICSQDRAFT_158842.
- (R)-S-Lactoylglutathione <=> (R)-Lactate. (R)-S-Lactoylglutathione + H2O <=> Glutathione + (R)-Lactate (R01736, EC 3.1.2.6). Catalysed by hydroxyacylglutathione hydrolase: DICSQDRAFT_49819.
- O-Acetyl-L-homoserine <=> L-Homoserine. Acetyl-CoA + L-Homoserine <=> CoA + O-Acetyl-L-homoserine (R01776, EC 2.3.1.31). Catalysed by homoserine O-acetyltransferase/O-succinyltransferase: DICSQDRAFT_80181.
- D-Glucosamine <=> D-Glucosamine 6-phosphate. ATP + D-Glucosamine <=> ADP + D-Glucosamine 6-phosphate (R01961, EC 2.7.1.1). Catalysed by hexokinase: DICSQDRAFT_103564, DICSQDRAFT_110398.
- O-Acetyl-L-homoserine <=> L-Homocysteine. O-Acetyl-L-homoserine + Thiosulfate + Thioredoxin + H+ <=> L-Homocysteine + Sulfite + Thioredoxin disulfide + Acetate (R02026). Catalysed by cystathionine gamma-synthase: DICSQDRAFT_106505, DICSQDRAFT_140909.
- Imidazole-4-acetaldehyde <=> Imidazole-4-acetate. Imidazole-4-acetaldehyde + NAD+ + H2O <=> Imidazole-4-acetate + NADH + H+ (R04065, EC 1.2.1.3). Catalysed by aldehyde dehydrogenase (NAD+): DICSQDRAFT_103505, DICSQDRAFT_138758, DICSQDRAFT_158024; aldehyde dehydrogenase family 7 member A1: DICSQDRAFT_71439, DICSQDRAFT_71492.
- Arachidonate <=> Phosphatidylcholine. Phosphatidylcholine + H2O <=> 1-Acyl-sn-glycero-3-phosphocholine + Arachidonate (R01317, EC 3.1.1.4). Catalysed by cytosolic phospholipase A2: DICSQDRAFT_180598.
- 14,15-EET <=> 14,15-DHET. 14,15-EET + H2O <=> 14,15-DHET (R07108, EC 3.3.2.10). Catalysed by soluble epoxide hydrolase / lipid-phosphate phosphatase: DICSQDRAFT_101446, DICSQDRAFT_104823, DICSQDRAFT_61223.
- 11,12-EET <=> 11,12-DHET. 11,12-EET + H2O <=> 11,12-DHET (R07109, EC 3.3.2.10). Catalysed by soluble epoxide hydrolase / lipid-phosphate phosphatase: DICSQDRAFT_101446, DICSQDRAFT_104823, DICSQDRAFT_61223.
- 8,9-EET <=> 8,9-DHET. 8,9-EET + H2O <=> 8,9-DHET (R07110, EC 3.3.2.10). Catalysed by soluble epoxide hydrolase / lipid-phosphate phosphatase: DICSQDRAFT_101446, DICSQDRAFT_104823, DICSQDRAFT_61223.
- 5,6-EET <=> 5,6-DHET. 5,6-EET + H2O <=> 5,6-DHET (R07111, EC 3.3.2.10). Catalysed by soluble epoxide hydrolase / lipid-phosphate phosphatase: DICSQDRAFT_101446, DICSQDRAFT_104823, DICSQDRAFT_61223.
- Nicotinamide-beta-riboside <=> Nicotinamide. Nicotinamide-beta-riboside + Orthophosphate <=> Nicotinamide + alpha-D-Ribose 1-phosphate (R02294, EC 2.4.2.1). Catalysed by purine-nucleoside phosphorylase: DICSQDRAFT_88597.
- Nicotinamide-beta-riboside <=> Nicotinamide D-ribonucleotide. Nicotinamide D-ribonucleotide + H2O <=> Nicotinamide-beta-riboside + Orthophosphate (R02323, EC 3.1.3.5, 3.1.3.-). Catalysed by 5'-nucleotidase: DICSQDRAFT_146132; 5'/3'-nucleotidase: DICSQDRAFT_172226, DICSQDRAFT_172239, DICSQDRAFT_179832, DICSQDRAFT_65460; pyrimidine and pyridine-specific 5'-nucleotidase: DICSQDRAFT_167995, DICSQDRAFT_86650.
- Nicotinamide D-ribonucleotide <=> NAD+. NAD+ + H2O <=> AMP + Nicotinamide D-ribonucleotide (R00103, EC 3.6.1.22). Catalysed by NAD+ diphosphatase: DICSQDRAFT_152338.
- Nicotinamide D-ribonucleotide <=> NAD+. ATP + Nicotinamide D-ribonucleotide <=> Diphosphate + NAD+ (R00137, EC 2.7.7.1, 2.7.7.18). Catalysed by nicotinamide mononucleotide adenylyltransferase: DICSQDRAFT_69824.
- Nicotinamide-beta-riboside <=> Nicotinamide D-ribonucleotide. ATP + Nicotinamide-beta-riboside <=> ADP + Nicotinamide D-ribonucleotide (R02324, EC 2.7.1.22). Catalysed by nicotinamide/nicotinate riboside kinase: DICSQDRAFT_140176.
- L-Rhamnofuranose <=> L-Rhamnono-1,4-lactone. L-Rhamnofuranose + NAD+ <=> L-Rhamnono-1,4-lactone + NADH + H+ (R03942, EC 1.1.1.173). Catalysed by L-rhamnose 1-dehydrogenase: DICSQDRAFT_131032.
- Deoxycytidine <=> Deoxyuridine. Deoxycytidine + H2O <=> Deoxyuridine + Ammonia (R02485, EC 3.5.4.5). Catalysed by cytidine deaminase: DICSQDRAFT_141597.
- Deoxyuridine <=> dUMP. dUMP + H2O <=> Deoxyuridine + Orthophosphate (R02102, EC 3.1.3.5, 3.1.3.89). Catalysed by 5'-nucleotidase: DICSQDRAFT_146132; 5'/3'-nucleotidase: DICSQDRAFT_172226, DICSQDRAFT_172239, DICSQDRAFT_179832, DICSQDRAFT_65460; 5'-deoxynucleotidase: DICSQDRAFT_153354.
